One subsystem of GCA_013393365.1 (dienerlab/2026_strain_course), a genome-scale metabolic model of an organism or community that the file does not name: 18 reactions and 1 gene.

reaction | equation | compartment | EC | gene rule | PMID
Tryptamine:oxygen oxidoreductase(deaminating)(flavin-containing) | H2O + O2 + Tryptamine -> H2O2 + NH3 + Indoleacetaldehyde | cytosol | 1.4.3.4 | AP022321_1_25 | -
Tyramine:oxygen oxidoreductase(deaminating)(flavin-containing) | H2O + O2 + Tyramine -> H2O2 + NH3 + 4-Hydroxyphenylacetaldehyde | cytosol | 1.4.3.4 | AP022321_1_25 | -
Aminoacetone:oxygen oxidoreductase(deaminating)(flavin-containing) | H2O + O2 + Aminoacetone -> H2O2 + NH3 + 2-Oxopropanal | cytosol | 1.4.3.4 | AP022321_1_25 | -
4-[(1R)-2-Amino-1-hydroxyethyl]-1,2-benzenediol:oxygen oxidoreductase(deaminating)(flavin-containing) | H2O + O2 + Arterenol -> H2O2 + NH3 + 3,4-Dihydroxymandelaldehyde | cytosol | 1.4.3.4 | AP022321_1_25 | -
Phenethylamine:oxygen oxidoreductase (deaminating) | H2O + O2 + Phenethylamine -> H2O2 + NH3 + alpha-Tolualdehyde | cytosol | 1.4.3.4 | AP022321_1_25 | -
5-Hydroxytryptamine:oxygen oxidoreductase(deaminating)(flavin-containing) | H2O + O2 + Serotonin -> H2O2 + NH3 + 5-Hydroxyindoleacetaldehyde | cytosol | 1.4.3.4 | AP022321_1_25 | -
4-[(1R)-1-Hydroxy-2-(methylamino)ethyl]-1,2-benzenediol:oxygen oxidoreductase(deaminating)(flavin-containing) | H2O + O2 + L-Adrenaline -> H2O2 + 3,4-Dihydroxymandelaldehyde + Methanamine | cytosol | 1.4.3.4 | AP022321_1_25 | -
N-Acetylputrescine:oxygen oxidoreductase(deaminating)(flavin-containing) | H2O + O2 + N-Acetylputrescine -> H2O2 + NH3 + N4-Acetylaminobutanal | cytosol | 1.4.3.4 | AP022321_1_25 | -
4-(2-Aminoethyl)-1,2-benzenediol:oxygen oxidoreductase(deaminating)(flavin-containing) | H2O + O2 + Dopamine -> H2O2 + NH3 + Protocatechuatealdehyde | cytosol | 1.4.3.4 | AP022321_1_25 | -
N-Methylhistamine:oxygen oxidoreductase (deaminating) (copper-containing) | H2O + O2 + 3-Methylhistamine -> H2O2 + NH3 + Methylimidazoleacetaldehyde | cytosol | 1.4.3.4 | AP022321_1_25 | -
3-Methoxytyramine:oxygen oxidoreductase (deaminating) (copper-containing) | H2O + O2 + 3-Methoxytyramine -> H2O2 + NH3 + 3-Methoxy-4-hydroxyphenylacetaldehyde | cytosol | 1.4.3.4 | AP022321_1_25 | -
L-Normetanephrine:oxygen oxidoreductase (deaminating) (copper-containing) | H2O + O2 + L-Normetanephrine -> H2O2 + NH3 + 3-Methoxy-4-hydroxyphenylglycolaldehyde | cytosol | 1.4.3.4 | AP022321_1_25 | -
L-Metanephrine:oxygen oxidoreductase (deaminating) (flavin-containing) | H2O + O2 + L-Metanephrine -> H2O2 + Methanamine + 3-Methoxy-4-hydroxyphenylglycolaldehyde | cytosol | 1.4.3.4 | AP022321_1_25 | -
3-Hydroxykynurenamine:oxygen oxidoreductase(deaminating)(flavin-containing) | O2 + 3-Hydroxykynurenamine -> H2O2 + NH3 + Quinoline-4,8-diol | cytosol | 1.4.3.4 | AP022321_1_25 | -
5-Hydroxykynurenamine:oxygen oxidoreductase(deaminating)(flavin-containing) | O2 + 5-Hydroxykynurenamine -> H2O2 + NH3 + Quinoline-4,6-diol | cytosol | 1.4.3.4 | AP022321_1_25 | -
didemethylcitalopram:oxygen oxidoreductase(deaminating)(flavin-containing) | H2O + O2 + Didemethylcitalopram -> H2O2 + NH3 + Citalopram aldehyde | cytosol | 1.4.3.4 | AP022321_1_25 | -
Citalopram:oxygen oxidoreductase(deaminating)(flavin-containing) | H2O + O2 + Citalopram -> H2O2 + Citalopram aldehyde + (CH3)2NH | cytosol | 1.4.3.4 | AP022321_1_25 | -
Demethylcitalopram:oxygen oxidoreductase(deaminating)(flavin-containing) | H2O + O2 + Demethylcitalopram -> H2O2 + Methanamine + Citalopram aldehyde | cytosol | 1.4.3.4 | AP022321_1_25 | -

Subsystem: L-tryptophan degradation VI (via tryptamine)